Butanoate metabolism in Staphylococcus aureus M0927
Subsystem of AGORA2 Staphylococcus aureus M0927, a genome-scale metabolic model of Staphylococcus aureus M0927, version 2.01. It holds 5 reactions and 5 genes.

1. acetolactate decarboxylase, EC 4.1.1.5
   (S)-2-Acetolactate + proton => (R)-Acetoin + Carbon dioxide  (cytosol)
   Genes: B470_RS06825 or B470_RS08745

2. acetoin dehydrogenase complex, EC 2.3.1.190
   (R)-Acetoin + Coenzyme A + Nicotinamide adenine dinucleotide <=> Acetaldehyde + Acetyl-CoA + proton + Nicotinamide adenine dinucleotide - reduced  (cytosol)

3. R R butanediol dehydrogenase, EC 1.1.1.4
   R R 2 3 Butanediol + Nicotinamide adenine dinucleotide <=> (R)-Acetoin + proton + Nicotinamide adenine dinucleotide - reduced  (cytosol)
   Genes: B470_RS04460

4. acyl-CoA dehydrogenase (butanoyl-CoA), EC 1.3.8.1
   crotonoyl-CoA(4-) + proton + Nicotinamide adenine dinucleotide - reduced <=> Butanoyl-CoA + Nicotinamide adenine dinucleotide  (cytosol)
   Genes: B470_RS07195 or B470_RS04700

5. acyl-CoA dehydrogenase (hexanoyl-CoA), EC 1.3.8.1
   proton + trans-Hex-2-enoyl-CoA + Nicotinamide adenine dinucleotide - reduced <=> Hexanoyl-CoA (n-C6:0CoA) + Nicotinamide adenine dinucleotide  (cytosol)
   Genes: B470_RS04700 or B470_RS07195

Genes: B470_RS06825, B470_RS08745, B470_RS07195, B470_RS04700, B470_RS04460